AGORA 1.03 Arthrobacter castelli DSM 16402: Purine catabolism
Organism: Arthrobacter castelli DSM 16402
14 reactions and 17 genes.

1. 5aizc decarboxylase (5AIZCDC)
   5-amino-1-(5-phospho-D-ribosyl)imidazole-4-carboxylate + proton -> 5-amino-1-(5-phospho-D-ribosyl)imidazole + carbon dioxide  (cytosol)
   Genes: (g.207043.CDS.1181 and g.207043.CDS.1349) or g.207043.CDS.1181 or g.207043.CDS.1349

2. Adenosine Deaminase (ADA), EC 3.5.4.4
   Adenosine + Water + proton -> Inosine + Ammonium  (cytosol)
   Genes: g.207043.CDS.1234 or g.207043.CDS.2288 or g.207043.CDS.1691

3. Purine-Nucleoside Phosphorylase (Inosine) (PUNP5), EC 2.4.2.1, 2.4.2.15
   Inosine + hydrogenphosphate <-> Hypoxanthine + alpha-D-Ribose 1-phosphate  (cytosol)
   Genes: g.207043.CDS.3919 or g.207043.CDS.1457

4. Purine-Nucleoside Phosphorylase (Deoxyinosine) (PUNP6), EC 2.4.2.1, 2.4.2.4
   Deoxyinosine + hydrogenphosphate <-> 2-Deoxy-D-ribose 1-phosphate + Hypoxanthine  (cytosol)
   Genes: g.207043.CDS.3919 or g.207043.CDS.1457

5. Purine-Nucleoside Phosphorylase (Deoxyadenosine) (PUNP2), EC 2.4.2.1
   2-deoxyadenosine + hydrogenphosphate <-> 2-Deoxy-D-ribose 1-phosphate + Adenine  (cytosol)
   Genes: g.207043.CDS.1457 or g.207043.CDS.3919

6. Purine-Nucleoside Phosphorylase (Deoxyguanosine) (PUNP4), EC 2.4.2.1, 2.4.2.4
   Deoxyguanosine + hydrogenphosphate <-> 2-Deoxy-D-ribose 1-phosphate + Guanine  (cytosol)
   Genes: g.207043.CDS.1457 or g.207043.CDS.3919

7. Guanine Deaminase (GUAD), EC 3.5.4.3
   Guanine + Water + proton -> Ammonium + Xanthine  (cytosol)
   Genes: g.207043.CDS.2601 or (g.207043.CDS.1234 or g.207043.CDS.2288 or g.207043.CDS.1691)

8. xanthine phosphoribosyltransferase (XPPT), EC 2.4.2.22, 2.4.2.8
   5-Phospho-alpha-D-ribose 1-diphosphate + Xanthine -> Diphosphate + Xanthosine 5-phosphate  (cytosol)
   Genes: g.207043.CDS.3986

9. Xanthine:NAD+ Oxidoreductase (r0502)
   Water + Nicotinamide adenine dinucleotide + Xanthine -> proton + Nicotinamide adenine dinucleotide - reduced + Urate  (cytosol)
   Genes: g.207043.CDS.655 or (g.207043.CDS.1991 and g.207043.CDS.2736 and g.207043.CDS.2736)

10. Purine-Nucleoside Phosphorylase (Guanosine) (PUNP3), EC 2.4.2.1, 2.4.2.15
   Guanosine + hydrogenphosphate <-> Guanine + alpha-D-Ribose 1-phosphate  (cytosol)
   Genes: g.207043.CDS.3919 or g.207043.CDS.1457

11. adenosine hydrolase (ADNUC), EC 3.2.2.1, 3.2.2.7, 3.2.2.8
   Adenosine + Water -> Adenine + D-ribose  (cytosol)
   Genes: g.207043.CDS.4319 or g.207043.CDS.1500

12. allantoinase (ALLTN), EC 3.5.2.5
   Allantoin + Water -> allantoate + proton  (cytosol)
   Genes: g.207043.CDS.2946

13. 5-Nucleotidase (IMP) (NTD11), EC 3.1.3.5, 3.1.3.99
   Water + IMP -> Inosine + hydrogenphosphate  (cytosol)
   Genes: g.207043.CDS.1464

14. Ureidoglycine aminohydrolase (URDGLYAH)
   Water + Ureidoglycine <-> Ammonium + (-)-Ureidoglycolate  (cytosol)
   Genes: g.207043.CDS.159